AGORA 1.03 Lactobacillus delbrueckii subsp. bulgaricus ATCC 11842: Transport, extracellular (part 1 of 2)
Organism: Lactobacillus delbrueckii subsp. bulgaricus ATCC 11842
131 reactions and 98 genes.

1. 2-Oxobutanoate transport via proton symport, reversible
   2-Oxobutanoate [extracellular space] + H+ [extracellular space] <-> 2-Oxobutanoate [cytosol] + H+ [cytosol]

2. 4-aminobenzoic acid transport via proton symport
   4-Aminobenzoate [extracellular space] + H+ [extracellular space] -> 4-Aminobenzoate [cytosol] + H+ [cytosol]

3. Acetaldehyde Reversible Transport
   acetaldehyde [extracellular space] <-> acetaldehyde [cytosol]

4. N-Acetyl-D-glucosamine transport via PEP:Pyr PTS
   N-acetyl-D-glucosamine [extracellular space] + Phosphoenolpyruvate [cytosol] -> N-acetyl-D-glucosamine 6-phosphate(2-) [cytosol] + pyruvate [cytosol]
   Genes: (390333.10.peg.1863 or 390333.10.peg.1663) and 390333.10.peg.531 and (390333.10.peg.1863 or 390333.10.peg.1663)

5. Acetate Reversible Transport via Proton Symport
   acetate [extracellular space] + H+ [extracellular space] <-> acetate [cytosol] + H+ [cytosol]

6. 2-oxoglutarate reversible transport via symport
   2-Oxoglutarate [extracellular space] + H+ [extracellular space] <-> 2-Oxoglutarate [cytosol] + H+ [cytosol]
   Genes: 390333.10.peg.1883 or 390333.10.peg.457

7. L-alanyl-L-aspartate transport via ABC system
   L-alanyl-L-aspartate [extracellular space] + ATP [cytosol] + H2O [cytosol] -> ADP [cytosol] + L-alanyl-L-aspartate [cytosol] + H+ [cytosol] + phosphate [cytosol]
   Genes: (390333.10.peg.257 or 390333.10.peg.1271) or (390333.10.peg.394 or 390333.10.peg.873 or 390333.10.peg.251 or 390333.10.peg.1264 or 390333.10.peg.1301 or 390333.10.peg.337 or 390333.10.peg.189 or 390333.10.peg.1266 or 390333.10.peg.646 or 390333.10.peg.254 or 390333.10.peg.252 or 390333.10.peg.248 or 390333.10.peg.1300 or 390333.10.peg.976 or 390333.10.peg.738 or 390333.10.peg.1555 or 390333.10.peg.1520 or 390333.10.peg.249 or 390333.10.peg.1519 or 390333.10.peg.647 or 390333.10.peg.393 or 390333.10.peg.874 or 390333.10.peg.247 or 390333.10.peg.1299 or 390333.10.peg.253) or (390333.10.peg.1270 or 390333.10.peg.258) or (390333.10.peg.256 or 390333.10.peg.1267)

8. L-alanyl-L-glutamine transport via ABC system
   L-alanyl-L-glutamine [extracellular space] + ATP [cytosol] + H2O [cytosol] -> ADP [cytosol] + L-alanyl-L-glutamine [cytosol] + H+ [cytosol] + phosphate [cytosol]
   Genes: (390333.10.peg.257 or 390333.10.peg.1271) or (390333.10.peg.394 or 390333.10.peg.873 or 390333.10.peg.251 or 390333.10.peg.1264 or 390333.10.peg.1301 or 390333.10.peg.337 or 390333.10.peg.189 or 390333.10.peg.1266 or 390333.10.peg.646 or 390333.10.peg.254 or 390333.10.peg.252 or 390333.10.peg.248 or 390333.10.peg.1300 or 390333.10.peg.976 or 390333.10.peg.738 or 390333.10.peg.1555 or 390333.10.peg.1520 or 390333.10.peg.249 or 390333.10.peg.1519 or 390333.10.peg.647 or 390333.10.peg.393 or 390333.10.peg.874 or 390333.10.peg.247 or 390333.10.peg.1299 or 390333.10.peg.253) or (390333.10.peg.1270 or 390333.10.peg.258) or (390333.10.peg.256 or 390333.10.peg.1267)

9. L-alanyl-L-glutamate transport via ABC system
   L-alanyl-L-glutamate [extracellular space] + ATP [cytosol] + H2O [cytosol] -> ADP [cytosol] + L-alanyl-L-glutamate [cytosol] + H+ [cytosol] + phosphate [cytosol]
   Genes: (390333.10.peg.257 or 390333.10.peg.1271) or (390333.10.peg.394 or 390333.10.peg.873 or 390333.10.peg.251 or 390333.10.peg.1264 or 390333.10.peg.1301 or 390333.10.peg.337 or 390333.10.peg.189 or 390333.10.peg.1266 or 390333.10.peg.646 or 390333.10.peg.254 or 390333.10.peg.252 or 390333.10.peg.248 or 390333.10.peg.1300 or 390333.10.peg.976 or 390333.10.peg.738 or 390333.10.peg.1555 or 390333.10.peg.1520 or 390333.10.peg.249 or 390333.10.peg.1519 or 390333.10.peg.647 or 390333.10.peg.393 or 390333.10.peg.874 or 390333.10.peg.247 or 390333.10.peg.1299 or 390333.10.peg.253) or (390333.10.peg.1270 or 390333.10.peg.258) or (390333.10.peg.256 or 390333.10.peg.1267)

10. L-alanylglycine transport via ABC system
   L-alanylglycine [extracellular space] + ATP [cytosol] + H2O [cytosol] -> ADP [cytosol] + L-alanylglycine [cytosol] + H+ [cytosol] + phosphate [cytosol]
   Genes: (390333.10.peg.257 or 390333.10.peg.1271) or (390333.10.peg.394 or 390333.10.peg.873 or 390333.10.peg.251 or 390333.10.peg.1264 or 390333.10.peg.1301 or 390333.10.peg.337 or 390333.10.peg.189 or 390333.10.peg.1266 or 390333.10.peg.646 or 390333.10.peg.254 or 390333.10.peg.252 or 390333.10.peg.248 or 390333.10.peg.1300 or 390333.10.peg.976 or 390333.10.peg.738 or 390333.10.peg.1555 or 390333.10.peg.1520 or 390333.10.peg.249 or 390333.10.peg.1519 or 390333.10.peg.647 or 390333.10.peg.393 or 390333.10.peg.874 or 390333.10.peg.247 or 390333.10.peg.1299 or 390333.10.peg.253) or (390333.10.peg.1270 or 390333.10.peg.258) or (390333.10.peg.256 or 390333.10.peg.1267)

11. L-alanyl-L-histidine transport via ABC system
   L-alanyl-L-histidine [extracellular space] + ATP [cytosol] + H2O [cytosol] -> ADP [cytosol] + L-alanyl-L-histidine [cytosol] + H+ [cytosol] + phosphate [cytosol]
   Genes: (390333.10.peg.257 or 390333.10.peg.1271) or (390333.10.peg.394 or 390333.10.peg.873 or 390333.10.peg.251 or 390333.10.peg.1264 or 390333.10.peg.1301 or 390333.10.peg.337 or 390333.10.peg.189 or 390333.10.peg.1266 or 390333.10.peg.646 or 390333.10.peg.254 or 390333.10.peg.252 or 390333.10.peg.248 or 390333.10.peg.1300 or 390333.10.peg.976 or 390333.10.peg.738 or 390333.10.peg.1555 or 390333.10.peg.1520 or 390333.10.peg.249 or 390333.10.peg.1519 or 390333.10.peg.647 or 390333.10.peg.393 or 390333.10.peg.874 or 390333.10.peg.247 or 390333.10.peg.1299 or 390333.10.peg.253) or (390333.10.peg.1270 or 390333.10.peg.258) or (390333.10.peg.256 or 390333.10.peg.1267)

12. L-alanyl-L-leucine transport via ABC system
   L-alanyl-L-leucine [extracellular space] + ATP [cytosol] + H2O [cytosol] -> ADP [cytosol] + L-alanyl-L-leucine [cytosol] + H+ [cytosol] + phosphate [cytosol]
   Genes: (390333.10.peg.257 or 390333.10.peg.1271) or (390333.10.peg.394 or 390333.10.peg.873 or 390333.10.peg.251 or 390333.10.peg.1264 or 390333.10.peg.1301 or 390333.10.peg.337 or 390333.10.peg.189 or 390333.10.peg.1266 or 390333.10.peg.646 or 390333.10.peg.254 or 390333.10.peg.252 or 390333.10.peg.248 or 390333.10.peg.1300 or 390333.10.peg.976 or 390333.10.peg.738 or 390333.10.peg.1555 or 390333.10.peg.1520 or 390333.10.peg.249 or 390333.10.peg.1519 or 390333.10.peg.647 or 390333.10.peg.393 or 390333.10.peg.874 or 390333.10.peg.247 or 390333.10.peg.1299 or 390333.10.peg.253) or (390333.10.peg.1270 or 390333.10.peg.258) or (390333.10.peg.256 or 390333.10.peg.1267)

13. L-alanyl-L-threonine transport via ABC system
   L-alanyl-L-threonine [extracellular space] + ATP [cytosol] + H2O [cytosol] -> ADP [cytosol] + L-alanyl-L-threonine [cytosol] + H+ [cytosol] + phosphate [cytosol]
   Genes: (390333.10.peg.257 or 390333.10.peg.1271) or (390333.10.peg.394 or 390333.10.peg.873 or 390333.10.peg.251 or 390333.10.peg.1264 or 390333.10.peg.1301 or 390333.10.peg.337 or 390333.10.peg.189 or 390333.10.peg.1266 or 390333.10.peg.646 or 390333.10.peg.254 or 390333.10.peg.252 or 390333.10.peg.248 or 390333.10.peg.1300 or 390333.10.peg.976 or 390333.10.peg.738 or 390333.10.peg.1555 or 390333.10.peg.1520 or 390333.10.peg.249 or 390333.10.peg.1519 or 390333.10.peg.647 or 390333.10.peg.393 or 390333.10.peg.874 or 390333.10.peg.247 or 390333.10.peg.1299 or 390333.10.peg.253) or (390333.10.peg.1270 or 390333.10.peg.258) or (390333.10.peg.256 or 390333.10.peg.1267)

14. L-Alanine Reversible Transport via Proton Symport
   L-alanine [extracellular space] + H+ [extracellular space] <-> L-alanine [cytosol] + H+ [cytosol]

15. arbutin transport via PEP:Pyr PTS
   Arbutin [extracellular space] + Phosphoenolpyruvate [cytosol] -> Arbutin 6-phosphate [cytosol] + pyruvate [cytosol]
   Genes: 390333.10.peg.531

16. L arginine transport in via proton symport
   L-argininium(1+) [extracellular space] + H+ [extracellular space] -> L-argininium(1+) [cytosol] + H+ [cytosol]

17. Y+Lat2 Utilized Transport
   L-argininium(1+) [extracellular space] + Ornithine [cytosol] <-> L-argininium(1+) [cytosol] + Ornithine [extracellular space]
   Genes: 390333.10.peg.1677 or 390333.10.peg.1679 or 390333.10.peg.1678 or 390333.10.peg.1680

18. ornithine transport via ABC system, EC 3.6.3.21
   ATP [cytosol] + H2O [cytosol] + Ornithine [extracellular space] -> ADP [cytosol] + H+ [cytosol] + Ornithine [cytosol] + phosphate [cytosol]
   Genes: 390333.10.peg.233

19. L-asparagine reversible transport via proton symport
   L-asparagine [extracellular space] + H+ [extracellular space] <-> L-asparagine [cytosol] + H+ [cytosol]

20. L-aspartate reversible transport via proton symport
   L-aspartate(1-) [extracellular space] + H+ [extracellular space] <-> L-aspartate(1-) [cytosol] + H+ [cytosol]

21. Biotin transport via ABC system
   ATP [cytosol] + Biotin [extracellular space] + H2O [cytosol] -> ADP [cytosol] + Biotin [cytosol] + H+ [cytosol] + phosphate [cytosol]
   Genes: 390333.10.peg.74

22. Calcium transport via proton antiport, irreversible
   calcium(2+) [extracellular space] + H+ [cytosol] -> calcium(2+) [cytosol] + H+ [extracellular space]

23. cadmium transport out via ABC system, EC 3.6.3.3, 3.6.3.46
   ATP [cytosol] + Cadmium [cytosol] + H2O [cytosol] -> ADP [cytosol] + Cadmium [extracellular space] + H+ [cytosol] + phosphate [cytosol]
   Genes: 390333.10.peg.1936 or 390333.10.peg.1131 or 390333.10.peg.613

24. cadmium transport out via antiport, reversible
   Cadmium [cytosol] + H+ [extracellular space] + potassium [extracellular space] <-> Cadmium [extracellular space] + H+ [cytosol] + potassium [cytosol]
   Genes: 390333.10.peg.1195

25. potassium transport via uniport reversible (facilitated diffusion)
   potassium [extracellular space] <-> potassium [cytosol]
   Genes: 390333.10.peg.1465

26. Zinc transport out via antiport
   H+ [extracellular space] + potassium [extracellular space] + Zinc [cytosol] <-> H+ [cytosol] + potassium [cytosol] + Zinc [extracellular space]
   Genes: 390333.10.peg.1195

27. zinc transport via ABC system, EC 3.6.3.5
   ATP [cytosol] + H2O [cytosol] + Zinc [extracellular space] -> ADP [cytosol] + H+ [cytosol] + phosphate [cytosol] + Zinc [cytosol]
   Genes: 390333.10.peg.1837 and 390333.10.peg.628 and 390333.10.peg.1836

28. cellobiose transport via PEPPyr PTS
   cellobiose [extracellular space] + Phosphoenolpyruvate [cytosol] -> 6-Phospho-beta-D-glucosyl-(1,4)-D-glucose [cytosol] + pyruvate [cytosol]
   Genes: 390333.10.peg.497

29. L-cysteinylglycine transport via ABC system
   ATP [cytosol] + L-cysteinylglycine [extracellular space] + H2O [cytosol] -> ADP [cytosol] + L-cysteinylglycine [cytosol] + H+ [cytosol] + phosphate [cytosol]
   Genes: (390333.10.peg.257 or 390333.10.peg.1271) or (390333.10.peg.394 or 390333.10.peg.873 or 390333.10.peg.251 or 390333.10.peg.1264 or 390333.10.peg.1301 or 390333.10.peg.337 or 390333.10.peg.189 or 390333.10.peg.1266 or 390333.10.peg.646 or 390333.10.peg.254 or 390333.10.peg.252 or 390333.10.peg.248 or 390333.10.peg.1300 or 390333.10.peg.976 or 390333.10.peg.738 or 390333.10.peg.1555 or 390333.10.peg.1520 or 390333.10.peg.249 or 390333.10.peg.1519 or 390333.10.peg.647 or 390333.10.peg.393 or 390333.10.peg.874 or 390333.10.peg.247 or 390333.10.peg.1299 or 390333.10.peg.253) or (390333.10.peg.1270 or 390333.10.peg.258) or (390333.10.peg.256 or 390333.10.peg.1267)

30. Cholesterol uptake (extracellular)
   cholesterol [extracellular space] -> cholesterol [cytosol]

31. CO2 Transporter via Diffusion
   CO2 [extracellular space] <-> CO2 [cytosol]

32. cobalt transport in/out via permease (no H+)
   Co2+ [cytosol] <-> Co2+ [extracellular space]
   Genes: 390333.10.peg.1703

33. Coprostanol export
   Coprostanol [cytosol] -> Coprostanol [extracellular space]

34. L-cysteine reversible transport via proton symport
   L-cysteine [extracellular space] + H+ [extracellular space] <-> L-cysteine [cytosol] + H+ [cytosol]

35. D-Alanine Transport via Proton Symport
   D-alanine [extracellular space] + H+ [extracellular space] <-> D-alanine [cytosol] + H+ [cytosol]
   Genes: (390333.10.peg.1642) or 390333.10.peg.1642

36. Fatty acid (dodecanoate) transport via facilitated irreversible diffusion
   laurate [extracellular space] <-> laurate [cytosol]

37. Deoxyribose transport via ABC system
   ATP [cytosol] + 2-deoxy-D-ribose [extracellular space] + H2O [cytosol] -> ADP [cytosol] + 2-deoxy-D-ribose [cytosol] + H+ [cytosol] + phosphate [cytosol]
   Genes: 390333.10.peg.1961

38. d_Serine transport via proton symport
   H+ [extracellular space] + D-serine [extracellular space] <-> H+ [cytosol] + D-serine [cytosol]
   Genes: 390333.10.peg.1642

39. D-Lactate Transport via Proton Symport
   H+ [extracellular space] + (R)-lactate [extracellular space] <-> H+ [cytosol] + (R)-lactate [cytosol]

40. Ethanol Reversible Transport
   ethanol [extracellular space] <-> ethanol [cytosol]

41. iron (II) transport via ABC system
   ATP [cytosol] + Fe2+ [extracellular space] + H2O [cytosol] -> ADP [cytosol] + Fe2+ [cytosol] + H+ [cytosol] + phosphate [cytosol]

42. iron (III) transport via ABC system, EC 3.6.3.30
   ATP [cytosol] + Fe3+ [extracellular space] + H2O [cytosol] -> ADP [cytosol] + Fe3+ [cytosol] + H+ [cytosol] + phosphate [cytosol]

43. Folate transport via proton simport
   Folate [extracellular space] + H+ [extracellular space] <-> Folate [cytosol] + H+ [cytosol]

44. formate transport via diffusion
   Formate [extracellular space] <-> Formate [cytosol]

45. D-fructose transport via PEP:Pyr PTS
   D-Fructose [extracellular space] + Phosphoenolpyruvate [cytosol] -> D-Fructose 1-phosphate [cytosol] + pyruvate [cytosol]
   Genes: 390333.10.peg.531 and 390333.10.peg.1839 and 390333.10.peg.1839 and 390333.10.peg.1839

46. D-fructose transport in via proton symport reversible
   D-Fructose [extracellular space] + H+ [extracellular space] <-> D-Fructose [cytosol] + H+ [cytosol]

47. Galactitol transport via PEP:Pyr PTS
   galactitol [extracellular space] + Phosphoenolpyruvate [cytosol] -> Galactitol 1-phosphate [cytosol] + pyruvate [cytosol]
   Genes: 390333.10.peg.531

48. D-glucosamine transport via PEP:Pyr PTS
   D-Glucosamine [extracellular space] + Phosphoenolpyruvate [cytosol] -> D-Glucosamine 6-phosphate [cytosol] + pyruvate [cytosol]
   Genes: 390333.10.peg.531

49. Glycoaldehydye reversible transport
   glycolaldehyde [extracellular space] <-> glycolaldehyde [cytosol]

50. D-glucose transport via ABC system, EC 3.6.3.17
   ATP [cytosol] + D-glucose [extracellular space] + H2O [cytosol] -> ADP [cytosol] + D-glucose [cytosol] + H+ [cytosol] + phosphate [cytosol]

51. D-glucose transport via PEP:Pyr PTS
   D-glucose [extracellular space] + Phosphoenolpyruvate [cytosol] -> D-Glucose 6-phosphate [cytosol] + pyruvate [cytosol]
   Genes: 390333.10.peg.531

52. L-glutamine transport via ABC system, EC 3.6.3.21
   ATP [cytosol] + L-glutamine [extracellular space] + H2O [cytosol] -> ADP [cytosol] + L-glutamine [cytosol] + H+ [cytosol] + phosphate [cytosol]
   Genes: (390333.10.peg.476 or 390333.10.peg.473 or 390333.10.peg.1242) and 390333.10.peg.1187

53. L-glutamate transport via proton symport, reversible
   L-glutamate(1-) [extracellular space] + H+ [extracellular space] <-> L-glutamate(1-) [cytosol] + H+ [cytosol]

54. Glycyl-L-asparagine transport via ABC system
   ATP [cytosol] + Glycyl-L-asparagine [extracellular space] + H2O [cytosol] -> ADP [cytosol] + Glycyl-L-asparagine [cytosol] + H+ [cytosol] + phosphate [cytosol]
   Genes: (390333.10.peg.257 or 390333.10.peg.1271) or (390333.10.peg.394 or 390333.10.peg.873 or 390333.10.peg.251 or 390333.10.peg.1264 or 390333.10.peg.1301 or 390333.10.peg.337 or 390333.10.peg.189 or 390333.10.peg.1266 or 390333.10.peg.646 or 390333.10.peg.254 or 390333.10.peg.252 or 390333.10.peg.248 or 390333.10.peg.1300 or 390333.10.peg.976 or 390333.10.peg.738 or 390333.10.peg.1555 or 390333.10.peg.1520 or 390333.10.peg.249 or 390333.10.peg.1519 or 390333.10.peg.647 or 390333.10.peg.393 or 390333.10.peg.874 or 390333.10.peg.247 or 390333.10.peg.1299 or 390333.10.peg.253) or (390333.10.peg.1270 or 390333.10.peg.258) or (390333.10.peg.256 or 390333.10.peg.1267)

55. Glycyl-L-aspartate transport via ABC system
   ATP [cytosol] + Glycyl-L-aspartate [extracellular space] + H2O [cytosol] -> ADP [cytosol] + Glycyl-L-aspartate [cytosol] + H+ [cytosol] + phosphate [cytosol]
   Genes: (390333.10.peg.257 or 390333.10.peg.1271) or (390333.10.peg.394 or 390333.10.peg.873 or 390333.10.peg.251 or 390333.10.peg.1264 or 390333.10.peg.1301 or 390333.10.peg.337 or 390333.10.peg.189 or 390333.10.peg.1266 or 390333.10.peg.646 or 390333.10.peg.254 or 390333.10.peg.252 or 390333.10.peg.248 or 390333.10.peg.1300 or 390333.10.peg.976 or 390333.10.peg.738 or 390333.10.peg.1555 or 390333.10.peg.1520 or 390333.10.peg.249 or 390333.10.peg.1519 or 390333.10.peg.647 or 390333.10.peg.393 or 390333.10.peg.874 or 390333.10.peg.247 or 390333.10.peg.1299 or 390333.10.peg.253) or (390333.10.peg.1270 or 390333.10.peg.258) or (390333.10.peg.256 or 390333.10.peg.1267)

56. Glycine betaine transport via ABC system
   ATP [cytosol] + glycine betaine [extracellular space] + H2O [cytosol] -> ADP [cytosol] + glycine betaine [cytosol] + H+ [cytosol] + phosphate [cytosol]
   Genes: 390333.10.peg.1080 or 390333.10.peg.1079

57. Gly-Cys ABC transporter
   ATP [cytosol] + Gly-Cys [extracellular space] + H2O [cytosol] -> ADP [cytosol] + Gly-Cys [cytosol] + H+ [cytosol] + phosphate [cytosol]
   Genes: (390333.10.peg.257 or 390333.10.peg.1271) or (390333.10.peg.394 or 390333.10.peg.873 or 390333.10.peg.251 or 390333.10.peg.1264 or 390333.10.peg.1301 or 390333.10.peg.337 or 390333.10.peg.189 or 390333.10.peg.1266 or 390333.10.peg.646 or 390333.10.peg.254 or 390333.10.peg.252 or 390333.10.peg.248 or 390333.10.peg.1300 or 390333.10.peg.976 or 390333.10.peg.738 or 390333.10.peg.1555 or 390333.10.peg.1520 or 390333.10.peg.249 or 390333.10.peg.1519 or 390333.10.peg.647 or 390333.10.peg.393 or 390333.10.peg.874 or 390333.10.peg.247 or 390333.10.peg.1299 or 390333.10.peg.253) or (390333.10.peg.1270 or 390333.10.peg.258) or (390333.10.peg.256 or 390333.10.peg.1267)

58. Glycerol Transport via Channel
   Glycerol [cytosol] <-> Glycerol [extracellular space]
   Genes: 390333.10.peg.60

59. Glycyl-L-glutamine transport via ABC system
   ATP [cytosol] + Glycyl-L-glutamine [extracellular space] + H2O [cytosol] -> ADP [cytosol] + Glycyl-L-glutamine [cytosol] + H+ [cytosol] + phosphate [cytosol]
   Genes: (390333.10.peg.257 or 390333.10.peg.1271) or (390333.10.peg.394 or 390333.10.peg.873 or 390333.10.peg.251 or 390333.10.peg.1264 or 390333.10.peg.1301 or 390333.10.peg.337 or 390333.10.peg.189 or 390333.10.peg.1266 or 390333.10.peg.646 or 390333.10.peg.254 or 390333.10.peg.252 or 390333.10.peg.248 or 390333.10.peg.1300 or 390333.10.peg.976 or 390333.10.peg.738 or 390333.10.peg.1555 or 390333.10.peg.1520 or 390333.10.peg.249 or 390333.10.peg.1519 or 390333.10.peg.647 or 390333.10.peg.393 or 390333.10.peg.874 or 390333.10.peg.247 or 390333.10.peg.1299 or 390333.10.peg.253) or (390333.10.peg.1270 or 390333.10.peg.258) or (390333.10.peg.256 or 390333.10.peg.1267)

60. Glycyl-L-glutamate transport via ABC system
   ATP [cytosol] + Glycyl-L-glutamate [extracellular space] + H2O [cytosol] -> ADP [cytosol] + Glycyl-L-glutamate [cytosol] + H+ [cytosol] + phosphate [cytosol]
   Genes: (390333.10.peg.257 or 390333.10.peg.1271) or (390333.10.peg.394 or 390333.10.peg.873 or 390333.10.peg.251 or 390333.10.peg.1264 or 390333.10.peg.1301 or 390333.10.peg.337 or 390333.10.peg.189 or 390333.10.peg.1266 or 390333.10.peg.646 or 390333.10.peg.254 or 390333.10.peg.252 or 390333.10.peg.248 or 390333.10.peg.1300 or 390333.10.peg.976 or 390333.10.peg.738 or 390333.10.peg.1555 or 390333.10.peg.1520 or 390333.10.peg.249 or 390333.10.peg.1519 or 390333.10.peg.647 or 390333.10.peg.393 or 390333.10.peg.874 or 390333.10.peg.247 or 390333.10.peg.1299 or 390333.10.peg.253) or (390333.10.peg.1270 or 390333.10.peg.258) or (390333.10.peg.256 or 390333.10.peg.1267)